One subsystem of KBase model GCF_000328725.1, a genome-scale metabolic model of Mycoplasmopsis cynos C142: 4 reactions and 1 gene.
The model file names no subsystems; reactions are grouped by the subsystem or pathway that their identifiers have in BiGG, VMH, KEGG or MetaCyc, so a group may be only a fragment of its pathway.

reaction | equation | compartment | EC | gene rule | PMID
Cadmium-translocating P-type ATPase | H2O [cytosol] + ATP [cytosol] + Cd2+ [cytosol] → ADP [cytosol] + Phosphate [cytosol] + H+ [cytosol] + Cd2+ [extracellular space] | several | 3.6.3.3, 3.6.3.46, 3.A.3.-.- | MCYN_RS01625 | -
ATP phosphohydrolase (ferric-ion-transporting) | H2O [cytosol] + ATP [cytosol] + fe3 [extracellular space] → ADP [cytosol] + Phosphate [cytosol] + H+ [cytosol] + fe3 [cytosol] | several | 3.6.3.30, 7.2.2.e | - | -
Mercury (Hg+2) ABC transporter | H2O [cytosol] + ATP [cytosol] + Hg2+ [cytosol] → ADP [cytosol] + Phosphate [cytosol] + H+ [cytosol] + Hg2+ [extracellular space] | several | - | MCYN_RS01625 | -
Hydrogen sulfide oxidation | Sulfate + H+ → 2 O2 + H2S | cytosol | - | - | -

Subsystem: Inorganic Ion Transport and Metabolism